Transport in an organism or community that the file does not name (part 102 of 103)
Subsystem of modelKMX_Insulin (edkerk/pcSecYeastSpecies), a genome-scale metabolic model of an organism or community that the file does not name. It holds 21468 reactions and 269 genes.
The model file names no subsystems; reactions are grouped by the subsystem or pathway that their identifiers have in BiGG, VMH, KEGG or MetaCyc, so a group may be only a fragment of its pathway.

reaction | equation | compartment | EC | gene rule | PMID
r_1496_10_fwd_complex_formation | KLMA_80068_folding [cell envelope] → r 1496 10 fwd complex [cytoplasm] | several | - | - | -
r_1496_10_rvs_complex_formation | KLMA_80068_folding [cell envelope] → r 1496 10 rvs complex [cytoplasm] | several | - | - | -
r_1496_1_fwd_complex_formation | KLMA_70354_folding [cell envelope] → r 1496 1 fwd complex [cytoplasm] | several | - | - | -
r_1496_1_rvs_complex_formation | KLMA_70354_folding [cell envelope] → r 1496 1 rvs complex [cytoplasm] | several | - | - | -
r_1496_2_fwd_complex_formation | KLMA_60531_folding [cell envelope] → r 1496 2 fwd complex [cytoplasm] | several | - | - | -
r_1496_2_rvs_complex_formation | KLMA_60531_folding [cell envelope] → r 1496 2 rvs complex [cytoplasm] | several | - | - | -
r_1496_4_fwd_complex_formation | KLMA_60041_folding [cell envelope] → r 1496 4 fwd complex [cytoplasm] | several | - | - | -
r_1496_4_rvs_complex_formation | KLMA_60041_folding [cell envelope] → r 1496 4 rvs complex [cytoplasm] | several | - | - | -
r_1496_5_fwd_complex_formation | KLMA_30093_folding [cell envelope] → r 1496 5 fwd complex [cytoplasm] | several | - | - | -
r_1496_5_rvs_complex_formation | KLMA_30093_folding [cell envelope] → r 1496 5 rvs complex [cytoplasm] | several | - | - | -
r_1496_6_fwd_complex_formation | KLMA_20795_folding [cell envelope] → r 1496 6 fwd complex [cytoplasm] | several | - | - | -
r_1496_6_rvs_complex_formation | KLMA_20795_folding [cell envelope] → r 1496 6 rvs complex [cytoplasm] | several | - | - | -
r_1496_7_fwd_complex_formation | KLMA_20485_folding [cell envelope] → r 1496 7 fwd complex [cytoplasm] | several | - | - | -
r_1496_7_rvs_complex_formation | KLMA_20485_folding [cell envelope] → r 1496 7 rvs complex [cytoplasm] | several | - | - | -
r_1496_8_fwd_complex_formation | KLMA_20592_folding [cell envelope] → r 1496 8 fwd complex [cytoplasm] | several | - | - | -
r_1496_8_rvs_complex_formation | KLMA_20592_folding [cell envelope] → r 1496 8 rvs complex [cytoplasm] | several | - | - | -
r_1496_9_fwd_complex_formation | KLMA_50433_folding [cell envelope] → r 1496 9 fwd complex [cytoplasm] | several | - | - | -
r_1496_9_rvs_complex_formation | KLMA_50433_folding [cell envelope] → r 1496 9 rvs complex [cytoplasm] | several | - | - | -
r_1497_1_fwd_complex_formation | KLMA_10789_folding [cell envelope] → r 1497 1 fwd complex [cytoplasm] | several | - | - | -
r_1497_1_rvs_complex_formation | KLMA_10789_folding [cell envelope] → r 1497 1 rvs complex [cytoplasm] | several | - | - | -
r_1497_2_fwd_complex_formation | KLMA_50233_folding [cell envelope] → r 1497 2 fwd complex [cytoplasm] | several | - | - | -
r_1497_2_rvs_complex_formation | KLMA_50233_folding [cell envelope] → r 1497 2 rvs complex [cytoplasm] | several | - | - | -
r_1497_3_fwd_complex_formation | KLMA_40096_folding [cell envelope] → r 1497 3 fwd complex [cytoplasm] | several | - | - | -
r_1497_3_rvs_complex_formation | KLMA_40096_folding [cell envelope] → r 1497 3 rvs complex [cytoplasm] | several | - | - | -
r_1497_4_fwd_complex_formation | KLMA_20544_folding [cell envelope] → r 1497 4 fwd complex [cytoplasm] | several | - | - | -
r_1497_4_rvs_complex_formation | KLMA_20544_folding [cell envelope] → r 1497 4 rvs complex [cytoplasm] | several | - | - | -
r_1499_1_fwd_complex_formation | KLMA_10789_folding [cell envelope] → r 1499 1 fwd complex [cytoplasm] | several | - | - | -
r_1499_1_rvs_complex_formation | KLMA_10789_folding [cell envelope] → r 1499 1 rvs complex [cytoplasm] | several | - | - | -
r_1499_2_fwd_complex_formation | KLMA_50233_folding [cell envelope] → r 1499 2 fwd complex [cytoplasm] | several | - | - | -
r_1499_2_rvs_complex_formation | KLMA_50233_folding [cell envelope] → r 1499 2 rvs complex [cytoplasm] | several | - | - | -
r_1499_3_fwd_complex_formation | KLMA_40096_folding [cell envelope] → r 1499 3 fwd complex [cytoplasm] | several | - | - | -
r_1499_3_rvs_complex_formation | KLMA_40096_folding [cell envelope] → r 1499 3 rvs complex [cytoplasm] | several | - | - | -
r_1499_4_fwd_complex_formation | KLMA_20544_folding [cell envelope] → r 1499 4 fwd complex [cytoplasm] | several | - | - | -
r_1499_4_rvs_complex_formation | KLMA_20544_folding [cell envelope] → r 1499 4 rvs complex [cytoplasm] | several | - | - | -
r_1500_1_fwd_complex_formation | KLMA_20795_folding [cell envelope] → r 1500 1 fwd complex [cytoplasm] | several | - | - | -
r_1500_1_rvs_complex_formation | KLMA_20795_folding [cell envelope] → r 1500 1 rvs complex [cytoplasm] | several | - | - | -
r_1500_2_fwd_complex_formation | KLMA_20485_folding [cell envelope] → r 1500 2 fwd complex [cytoplasm] | several | - | - | -
r_1500_2_rvs_complex_formation | KLMA_20485_folding [cell envelope] → r 1500 2 rvs complex [cytoplasm] | several | - | - | -
r_1501_2_fwd_complex_formation | KLMA_30073_folding [cell envelope] → r 1501 2 fwd complex [cytoplasm] | several | - | - | -
r_1501_2_rvs_complex_formation | KLMA_30073_folding [cell envelope] → r 1501 2 rvs complex [cytoplasm] | several | - | - | -
r_1504_1_fwd_complex_formation | KLMA_60531_folding [cell envelope] → r 1504 1 fwd complex [cytoplasm] | several | - | - | -
r_1504_1_rvs_complex_formation | KLMA_60531_folding [cell envelope] → r 1504 1 rvs complex [cytoplasm] | several | - | - | -
r_1504_2_fwd_complex_formation | KLMA_30093_folding [cell envelope] → r 1504 2 fwd complex [cytoplasm] | several | - | - | -
r_1504_2_rvs_complex_formation | KLMA_30093_folding [cell envelope] → r 1504 2 rvs complex [cytoplasm] | several | - | - | -
r_1504_3_fwd_complex_formation | KLMA_20795_folding [cell envelope] → r 1504 3 fwd complex [cytoplasm] | several | - | - | -
r_1504_3_rvs_complex_formation | KLMA_20795_folding [cell envelope] → r 1504 3 rvs complex [cytoplasm] | several | - | - | -
r_1504_4_fwd_complex_formation | KLMA_20485_folding [cell envelope] → r 1504 4 fwd complex [cytoplasm] | several | - | - | -
r_1504_4_rvs_complex_formation | KLMA_20485_folding [cell envelope] → r 1504 4 rvs complex [cytoplasm] | several | - | - | -
r_1504_5_fwd_complex_formation | KLMA_50433_folding [cell envelope] → r 1504 5 fwd complex [cytoplasm] | several | - | - | -
r_1504_5_rvs_complex_formation | KLMA_50433_folding [cell envelope] → r 1504 5 rvs complex [cytoplasm] | several | - | - | -
r_1505_1_fwd_complex_formation | KLMA_60531_folding [cell envelope] → r 1505 1 fwd complex [cytoplasm] | several | - | - | -
r_1505_1_rvs_complex_formation | KLMA_60531_folding [cell envelope] → r 1505 1 rvs complex [cytoplasm] | several | - | - | -
r_1505_2_fwd_complex_formation | KLMA_30093_folding [cell envelope] → r 1505 2 fwd complex [cytoplasm] | several | - | - | -
r_1505_2_rvs_complex_formation | KLMA_30093_folding [cell envelope] → r 1505 2 rvs complex [cytoplasm] | several | - | - | -
r_1505_3_fwd_complex_formation | KLMA_20795_folding [cell envelope] → r 1505 3 fwd complex [cytoplasm] | several | - | - | -
r_1505_3_rvs_complex_formation | KLMA_20795_folding [cell envelope] → r 1505 3 rvs complex [cytoplasm] | several | - | - | -
r_1505_4_fwd_complex_formation | KLMA_20485_folding [cell envelope] → r 1505 4 fwd complex [cytoplasm] | several | - | - | -
r_1505_4_rvs_complex_formation | KLMA_20485_folding [cell envelope] → r 1505 4 rvs complex [cytoplasm] | several | - | - | -
r_1505_5_fwd_complex_formation | KLMA_50433_folding [cell envelope] → r 1505 5 fwd complex [cytoplasm] | several | - | - | -
r_1505_5_rvs_complex_formation | KLMA_50433_folding [cell envelope] → r 1505 5 rvs complex [cytoplasm] | several | - | - | -
r_1506_1_fwd_complex_formation | KLMA_10789_folding [cell envelope] → r 1506 1 fwd complex [cytoplasm] | several | - | - | -
r_1506_1_rvs_complex_formation | KLMA_10789_folding [cell envelope] → r 1506 1 rvs complex [cytoplasm] | several | - | - | -
r_1506_2_fwd_complex_formation | KLMA_50233_folding [cell envelope] → r 1506 2 fwd complex [cytoplasm] | several | - | - | -
r_1506_2_rvs_complex_formation | KLMA_50233_folding [cell envelope] → r 1506 2 rvs complex [cytoplasm] | several | - | - | -
r_1506_3_fwd_complex_formation | KLMA_40096_folding [cell envelope] → r 1506 3 fwd complex [cytoplasm] | several | - | - | -
r_1506_3_rvs_complex_formation | KLMA_40096_folding [cell envelope] → r 1506 3 rvs complex [cytoplasm] | several | - | - | -
r_1506_4_fwd_complex_formation | KLMA_20544_folding [cell envelope] → r 1506 4 fwd complex [cytoplasm] | several | - | - | -
r_1506_4_rvs_complex_formation | KLMA_20544_folding [cell envelope] → r 1506 4 rvs complex [cytoplasm] | several | - | - | -
r_1507_1_fwd_complex_formation | KLMA_60531_folding [cell envelope] → r 1507 1 fwd complex [cytoplasm] | several | - | - | -
r_1507_1_rvs_complex_formation | KLMA_60531_folding [cell envelope] → r 1507 1 rvs complex [cytoplasm] | several | - | - | -
r_1507_2_fwd_complex_formation | KLMA_30093_folding [cell envelope] → r 1507 2 fwd complex [cytoplasm] | several | - | - | -
r_1507_2_rvs_complex_formation | KLMA_30093_folding [cell envelope] → r 1507 2 rvs complex [cytoplasm] | several | - | - | -
r_1507_3_fwd_complex_formation | KLMA_20592_folding [cell envelope] → r 1507 3 fwd complex [cytoplasm] | several | - | - | -
r_1507_3_rvs_complex_formation | KLMA_20592_folding [cell envelope] → r 1507 3 rvs complex [cytoplasm] | several | - | - | -
r_1507_5_fwd_complex_formation | KLMA_80068_folding [cell envelope] → r 1507 5 fwd complex [cytoplasm] | several | - | - | -
r_1507_5_rvs_complex_formation | KLMA_80068_folding [cell envelope] → r 1507 5 rvs complex [cytoplasm] | several | - | - | -
r_1508_1_fwd_complex_formation | KLMA_60531_folding [cell envelope] → r 1508 1 fwd complex [cytoplasm] | several | - | - | -
r_1508_1_rvs_complex_formation | KLMA_60531_folding [cell envelope] → r 1508 1 rvs complex [cytoplasm] | several | - | - | -
r_1508_2_fwd_complex_formation | KLMA_30093_folding [cell envelope] → r 1508 2 fwd complex [cytoplasm] | several | - | - | -
r_1508_2_rvs_complex_formation | KLMA_30093_folding [cell envelope] → r 1508 2 rvs complex [cytoplasm] | several | - | - | -
r_1508_3_fwd_complex_formation | KLMA_20592_folding [cell envelope] → r 1508 3 fwd complex [cytoplasm] | several | - | - | -
r_1508_3_rvs_complex_formation | KLMA_20592_folding [cell envelope] → r 1508 3 rvs complex [cytoplasm] | several | - | - | -
r_1508_5_fwd_complex_formation | KLMA_80068_folding [cell envelope] → r 1508 5 fwd complex [cytoplasm] | several | - | - | -
r_1508_5_rvs_complex_formation | KLMA_80068_folding [cell envelope] → r 1508 5 rvs complex [cytoplasm] | several | - | - | -
r_1559_13_complex_formation | KLMA_60074_folding [cell envelope] → r 1559 13 complex [cytoplasm] | several | - | - | -
r_1559_14_complex_formation | KLMA_10394_folding [cell envelope] → r 1559 14 complex [cytoplasm] | several | - | - | -
r_1559_15_complex_formation | KLMA_10071_folding [cell envelope] → r 1559 15 complex [cytoplasm] | several | - | - | -
r_1559_16_complex_formation | KLMA_80054_folding [cell envelope] → r 1559 16 complex [cytoplasm] | several | - | - | -
r_1559_19_complex_formation | KLMA_30073_folding [cell envelope] → r 1559 19 complex [cytoplasm] | several | - | - | -
r_1559_22_complex_formation | KLMA_50232_folding [cell envelope] → r 1559 22 complex [cytoplasm] | several | - | - | -
r_1559_25_complex_formation | KLMA_10532_folding [cell envelope] → r 1559 25 complex [cytoplasm] | several | - | - | -
r_1559_8_complex_formation | KLMA_40123_folding [cell envelope] → r 1559 8 complex [cytoplasm] | several | - | - | -
r_1560_13_complex_formation | KLMA_60074_folding [cell envelope] → r 1560 13 complex [cytoplasm] | several | - | - | -
r_1560_14_complex_formation | KLMA_10394_folding [cell envelope] → r 1560 14 complex [cytoplasm] | several | - | - | -
r_1560_15_complex_formation | KLMA_10071_folding [cell envelope] → r 1560 15 complex [cytoplasm] | several | - | - | -
r_1560_16_complex_formation | KLMA_80054_folding [cell envelope] → r 1560 16 complex [cytoplasm] | several | - | - | -
r_1560_19_complex_formation | KLMA_30073_folding [cell envelope] → r 1560 19 complex [cytoplasm] | several | - | - | -
r_1560_22_complex_formation | KLMA_50232_folding [cell envelope] → r 1560 22 complex [cytoplasm] | several | - | - | -
r_1560_25_complex_formation | KLMA_10532_folding [cell envelope] → r 1560 25 complex [cytoplasm] | several | - | - | -
r_1560_8_complex_formation | KLMA_40123_folding [cell envelope] → r 1560 8 complex [cytoplasm] | several | - | - | -
r_1562_10_fwd_complex_formation | KLMA_50362_folding [cell envelope] → r 1562 10 fwd complex [cytoplasm] | several | - | - | -
r_1562_10_rvs_complex_formation | KLMA_50362_folding [cell envelope] → r 1562 10 rvs complex [cytoplasm] | several | - | - | -
r_1562_12_fwd_complex_formation | KLMA_20580_folding [cell envelope] → r 1562 12 fwd complex [cytoplasm] | several | - | - | -
r_1562_12_rvs_complex_formation | KLMA_20580_folding [cell envelope] → r 1562 12 rvs complex [cytoplasm] | several | - | - | -
r_1562_19_fwd_complex_formation | KLMA_50363_folding [cell envelope] → r 1562 19 fwd complex [cytoplasm] | several | - | - | -
r_1562_19_rvs_complex_formation | KLMA_50363_folding [cell envelope] → r 1562 19 rvs complex [cytoplasm] | several | - | - | -
r_1562_24_fwd_complex_formation | KLMA_40096_folding [cell envelope] → r 1562 24 fwd complex [cytoplasm] | several | - | - | -
r_1562_24_rvs_complex_formation | KLMA_40096_folding [cell envelope] → r 1562 24 rvs complex [cytoplasm] | several | - | - | -
r_1562_25_fwd_complex_formation | KLMA_20544_folding [cell envelope] → r 1562 25 fwd complex [cytoplasm] | several | - | - | -
r_1562_25_rvs_complex_formation | KLMA_20544_folding [cell envelope] → r 1562 25 rvs complex [cytoplasm] | several | - | - | -
r_1562_5_fwd_complex_formation | KLMA_80389_folding [cell envelope] → r 1562 5 fwd complex [cytoplasm] | several | - | - | -
r_1562_5_rvs_complex_formation | KLMA_80389_folding [cell envelope] → r 1562 5 rvs complex [cytoplasm] | several | - | - | -
r_1562_8_fwd_complex_formation | KLMA_50360_folding [cell envelope] → r 1562 8 fwd complex [cytoplasm] | several | - | - | -
r_1562_8_rvs_complex_formation | KLMA_50360_folding [cell envelope] → r 1562 8 rvs complex [cytoplasm] | several | - | - | -
r_1562_9_fwd_complex_formation | KLMA_50361_folding [cell envelope] → r 1562 9 fwd complex [cytoplasm] | several | - | - | -
r_1562_9_rvs_complex_formation | KLMA_50361_folding [cell envelope] → r 1562 9 rvs complex [cytoplasm] | several | - | - | -
r_1568_10_fwd_complex_formation | KLMA_50362_folding [cell envelope] → r 1568 10 fwd complex [cytoplasm] | several | - | - | -
r_1568_10_rvs_complex_formation | KLMA_50362_folding [cell envelope] → r 1568 10 rvs complex [cytoplasm] | several | - | - | -
r_1568_12_fwd_complex_formation | KLMA_20580_folding [cell envelope] → r 1568 12 fwd complex [cytoplasm] | several | - | - | -
r_1568_12_rvs_complex_formation | KLMA_20580_folding [cell envelope] → r 1568 12 rvs complex [cytoplasm] | several | - | - | -
r_1568_19_fwd_complex_formation | KLMA_50363_folding [cell envelope] → r 1568 19 fwd complex [cytoplasm] | several | - | - | -
r_1568_19_rvs_complex_formation | KLMA_50363_folding [cell envelope] → r 1568 19 rvs complex [cytoplasm] | several | - | - | -
r_1568_1_fwd_complex_formation | KLMA_10545_folding [cell envelope] → r 1568 1 fwd complex [cytoplasm] | several | - | - | -
r_1568_1_rvs_complex_formation | KLMA_10545_folding [cell envelope] → r 1568 1 rvs complex [cytoplasm] | several | - | - | -
r_1568_20_fwd_complex_formation | KLMA_50364_folding [cell envelope] → r 1568 20 fwd complex [cytoplasm] | several | - | - | -
r_1568_20_rvs_complex_formation | KLMA_50364_folding [cell envelope] → r 1568 20 rvs complex [cytoplasm] | several | - | - | -
r_1568_24_fwd_complex_formation | KLMA_40096_folding [cell envelope] → r 1568 24 fwd complex [cytoplasm] | several | - | - | -
r_1568_24_rvs_complex_formation | KLMA_40096_folding [cell envelope] → r 1568 24 rvs complex [cytoplasm] | several | - | - | -
r_1568_25_fwd_complex_formation | KLMA_20544_folding [cell envelope] → r 1568 25 fwd complex [cytoplasm] | several | - | - | -
r_1568_25_rvs_complex_formation | KLMA_20544_folding [cell envelope] → r 1568 25 rvs complex [cytoplasm] | several | - | - | -
r_1568_2_fwd_complex_formation | KLMA_10546_folding [cell envelope] → r 1568 2 fwd complex [cytoplasm] | several | - | - | -
r_1568_2_rvs_complex_formation | KLMA_10546_folding [cell envelope] → r 1568 2 rvs complex [cytoplasm] | several | - | - | -
r_1568_3_fwd_complex_formation | KLMA_10547_folding [cell envelope] → r 1568 3 fwd complex [cytoplasm] | several | - | - | -
r_1568_3_rvs_complex_formation | KLMA_10547_folding [cell envelope] → r 1568 3 rvs complex [cytoplasm] | several | - | - | -
r_1568_4_fwd_complex_formation | KLMA_50032_folding [cell envelope] → r 1568 4 fwd complex [cytoplasm] | several | - | - | -
r_1568_4_rvs_complex_formation | KLMA_50032_folding [cell envelope] → r 1568 4 rvs complex [cytoplasm] | several | - | - | -
r_1568_5_fwd_complex_formation | KLMA_80389_folding [cell envelope] → r 1568 5 fwd complex [cytoplasm] | several | - | - | -
r_1568_5_rvs_complex_formation | KLMA_80389_folding [cell envelope] → r 1568 5 rvs complex [cytoplasm] | several | - | - | -
r_1568_8_fwd_complex_formation | KLMA_50360_folding [cell envelope] → r 1568 8 fwd complex [cytoplasm] | several | - | - | -
r_1568_8_rvs_complex_formation | KLMA_50360_folding [cell envelope] → r 1568 8 rvs complex [cytoplasm] | several | - | - | -
r_1568_9_fwd_complex_formation | KLMA_50361_folding [cell envelope] → r 1568 9 fwd complex [cytoplasm] | several | - | - | -
r_1568_9_rvs_complex_formation | KLMA_50361_folding [cell envelope] → r 1568 9 rvs complex [cytoplasm] | several | - | - | -
r_1569_10_fwd_complex_formation | KLMA_50362_folding [cell envelope] → r 1569 10 fwd complex [cytoplasm] | several | - | - | -
r_1569_10_rvs_complex_formation | KLMA_50362_folding [cell envelope] → r 1569 10 rvs complex [cytoplasm] | several | - | - | -
r_1569_12_fwd_complex_formation | KLMA_20580_folding [cell envelope] → r 1569 12 fwd complex [cytoplasm] | several | - | - | -
r_1569_12_rvs_complex_formation | KLMA_20580_folding [cell envelope] → r 1569 12 rvs complex [cytoplasm] | several | - | - | -
r_1569_19_fwd_complex_formation | KLMA_50363_folding [cell envelope] → r 1569 19 fwd complex [cytoplasm] | several | - | - | -
r_1569_19_rvs_complex_formation | KLMA_50363_folding [cell envelope] → r 1569 19 rvs complex [cytoplasm] | several | - | - | -
r_1569_1_fwd_complex_formation | KLMA_10545_folding [cell envelope] → r 1569 1 fwd complex [cytoplasm] | several | - | - | -
r_1569_1_rvs_complex_formation | KLMA_10545_folding [cell envelope] → r 1569 1 rvs complex [cytoplasm] | several | - | - | -
r_1569_20_fwd_complex_formation | KLMA_50364_folding [cell envelope] → r 1569 20 fwd complex [cytoplasm] | several | - | - | -
r_1569_20_rvs_complex_formation | KLMA_50364_folding [cell envelope] → r 1569 20 rvs complex [cytoplasm] | several | - | - | -
r_1569_24_fwd_complex_formation | KLMA_40096_folding [cell envelope] → r 1569 24 fwd complex [cytoplasm] | several | - | - | -
r_1569_24_rvs_complex_formation | KLMA_40096_folding [cell envelope] → r 1569 24 rvs complex [cytoplasm] | several | - | - | -
r_1569_25_fwd_complex_formation | KLMA_20544_folding [cell envelope] → r 1569 25 fwd complex [cytoplasm] | several | - | - | -
r_1569_25_rvs_complex_formation | KLMA_20544_folding [cell envelope] → r 1569 25 rvs complex [cytoplasm] | several | - | - | -
r_1569_2_fwd_complex_formation | KLMA_10546_folding [cell envelope] → r 1569 2 fwd complex [cytoplasm] | several | - | - | -
r_1569_2_rvs_complex_formation | KLMA_10546_folding [cell envelope] → r 1569 2 rvs complex [cytoplasm] | several | - | - | -
r_1569_3_fwd_complex_formation | KLMA_10547_folding [cell envelope] → r 1569 3 fwd complex [cytoplasm] | several | - | - | -
r_1569_3_rvs_complex_formation | KLMA_10547_folding [cell envelope] → r 1569 3 rvs complex [cytoplasm] | several | - | - | -
r_1569_4_fwd_complex_formation | KLMA_50032_folding [cell envelope] → r 1569 4 fwd complex [cytoplasm] | several | - | - | -
r_1569_4_rvs_complex_formation | KLMA_50032_folding [cell envelope] → r 1569 4 rvs complex [cytoplasm] | several | - | - | -
r_1569_5_fwd_complex_formation | KLMA_80389_folding [cell envelope] → r 1569 5 fwd complex [cytoplasm] | several | - | - | -
r_1569_5_rvs_complex_formation | KLMA_80389_folding [cell envelope] → r 1569 5 rvs complex [cytoplasm] | several | - | - | -
r_1569_7_fwd_complex_formation | KLMA_80273_folding [cell envelope] → r 1569 7 fwd complex [cytoplasm] | several | - | - | -
r_1569_7_rvs_complex_formation | KLMA_80273_folding [cell envelope] → r 1569 7 rvs complex [cytoplasm] | several | - | - | -
r_1569_8_fwd_complex_formation | KLMA_50360_folding [cell envelope] → r 1569 8 fwd complex [cytoplasm] | several | - | - | -
r_1569_8_rvs_complex_formation | KLMA_50360_folding [cell envelope] → r 1569 8 rvs complex [cytoplasm] | several | - | - | -
r_1569_9_fwd_complex_formation | KLMA_50361_folding [cell envelope] → r 1569 9 fwd complex [cytoplasm] | several | - | - | -
r_1569_9_rvs_complex_formation | KLMA_50361_folding [cell envelope] → r 1569 9 rvs complex [cytoplasm] | several | - | - | -
r_1584_10_fwd_complex_formation | KLMA_70001_folding [cell envelope] → r 1584 10 fwd complex [cytoplasm] | several | - | - | -
r_1584_10_rvs_complex_formation | KLMA_70001_folding [cell envelope] → r 1584 10 rvs complex [cytoplasm] | several | - | - | -
r_1584_12_fwd_complex_formation | KLMA_20151_folding [cell envelope] → r 1584 12 fwd complex [cytoplasm] | several | - | - | -
r_1584_12_rvs_complex_formation | KLMA_20151_folding [cell envelope] → r 1584 12 rvs complex [cytoplasm] | several | - | - | -
r_1584_13_fwd_complex_formation | KLMA_40084_folding [cell envelope] → r 1584 13 fwd complex [cytoplasm] | several | - | - | -
r_1584_13_rvs_complex_formation | KLMA_40084_folding [cell envelope] → r 1584 13 rvs complex [cytoplasm] | several | - | - | -
r_1584_14_fwd_complex_formation | KLMA_50139_folding [cell envelope] → r 1584 14 fwd complex [cytoplasm] | several | - | - | -
r_1584_14_rvs_complex_formation | KLMA_50139_folding [cell envelope] → r 1584 14 rvs complex [cytoplasm] | several | - | - | -
r_1584_7_fwd_complex_formation | KLMA_30001_folding [cell envelope] → r 1584 7 fwd complex [cytoplasm] | several | - | - | -
r_1584_7_rvs_complex_formation | KLMA_30001_folding [cell envelope] → r 1584 7 rvs complex [cytoplasm] | several | - | - | -
r_1584_8_fwd_complex_formation | KLMA_50001_folding [cell envelope] → r 1584 8 fwd complex [cytoplasm] | several | - | - | -
r_1584_8_rvs_complex_formation | KLMA_50001_folding [cell envelope] → r 1584 8 rvs complex [cytoplasm] | several | - | - | -
r_1584_9_fwd_complex_formation | KLMA_60558_folding [cell envelope] → r 1584 9 fwd complex [cytoplasm] | several | - | - | -
r_1584_9_rvs_complex_formation | KLMA_60558_folding [cell envelope] → r 1584 9 rvs complex [cytoplasm] | several | - | - | -
r_1585_10_fwd_complex_formation | KLMA_50362_folding [cell envelope] → r 1585 10 fwd complex [cytoplasm] | several | - | - | -
r_1585_10_rvs_complex_formation | KLMA_50362_folding [cell envelope] → r 1585 10 rvs complex [cytoplasm] | several | - | - | -
r_1585_12_fwd_complex_formation | KLMA_20580_folding [cell envelope] → r 1585 12 fwd complex [cytoplasm] | several | - | - | -
r_1585_12_rvs_complex_formation | KLMA_20580_folding [cell envelope] → r 1585 12 rvs complex [cytoplasm] | several | - | - | -
r_1585_18_fwd_complex_formation | KLMA_20638_folding [cell envelope] → r 1585 18 fwd complex [cytoplasm] | several | - | - | -
r_1585_18_rvs_complex_formation | KLMA_20638_folding [cell envelope] → r 1585 18 rvs complex [cytoplasm] | several | - | - | -
r_1585_19_fwd_complex_formation | KLMA_50363_folding [cell envelope] → r 1585 19 fwd complex [cytoplasm] | several | - | - | -
r_1585_19_rvs_complex_formation | KLMA_50363_folding [cell envelope] → r 1585 19 rvs complex [cytoplasm] | several | - | - | -
r_1585_1_fwd_complex_formation | KLMA_10545_folding [cell envelope] → r 1585 1 fwd complex [cytoplasm] | several | - | - | -
r_1585_1_rvs_complex_formation | KLMA_10545_folding [cell envelope] → r 1585 1 rvs complex [cytoplasm] | several | - | - | -
r_1585_20_fwd_complex_formation | KLMA_50364_folding [cell envelope] → r 1585 20 fwd complex [cytoplasm] | several | - | - | -
r_1585_20_rvs_complex_formation | KLMA_50364_folding [cell envelope] → r 1585 20 rvs complex [cytoplasm] | several | - | - | -
r_1585_21_fwd_complex_formation | KLMA_60507_folding [cell envelope] → r 1585 21 fwd complex [cytoplasm] | several | - | - | -
r_1585_21_rvs_complex_formation | KLMA_60507_folding [cell envelope] → r 1585 21 rvs complex [cytoplasm] | several | - | - | -
r_1585_24_fwd_complex_formation | KLMA_40096_folding [cell envelope] → r 1585 24 fwd complex [cytoplasm] | several | - | - | -
r_1585_24_rvs_complex_formation | KLMA_40096_folding [cell envelope] → r 1585 24 rvs complex [cytoplasm] | several | - | - | -
r_1585_25_fwd_complex_formation | KLMA_20544_folding [cell envelope] → r 1585 25 fwd complex [cytoplasm] | several | - | - | -
r_1585_25_rvs_complex_formation | KLMA_20544_folding [cell envelope] → r 1585 25 rvs complex [cytoplasm] | several | - | - | -
r_1585_26_fwd_complex_formation | KLMA_70145_folding [cell envelope] → r 1585 26 fwd complex [cytoplasm] | several | - | - | -
r_1585_26_rvs_complex_formation | KLMA_70145_folding [cell envelope] → r 1585 26 rvs complex [cytoplasm] | several | - | - | -
r_1585_27_fwd_complex_formation | KLMA_80101_folding [cell envelope] → r 1585 27 fwd complex [cytoplasm] | several | - | - | -
r_1585_27_rvs_complex_formation | KLMA_80101_folding [cell envelope] → r 1585 27 rvs complex [cytoplasm] | several | - | - | -
r_1585_2_fwd_complex_formation | KLMA_10546_folding [cell envelope] → r 1585 2 fwd complex [cytoplasm] | several | - | - | -
r_1585_2_rvs_complex_formation | KLMA_10546_folding [cell envelope] → r 1585 2 rvs complex [cytoplasm] | several | - | - | -
r_1585_3_fwd_complex_formation | KLMA_10547_folding [cell envelope] → r 1585 3 fwd complex [cytoplasm] | several | - | - | -
r_1585_3_rvs_complex_formation | KLMA_10547_folding [cell envelope] → r 1585 3 rvs complex [cytoplasm] | several | - | - | -
r_1585_4_fwd_complex_formation | KLMA_50032_folding [cell envelope] → r 1585 4 fwd complex [cytoplasm] | several | - | - | -
r_1585_4_rvs_complex_formation | KLMA_50032_folding [cell envelope] → r 1585 4 rvs complex [cytoplasm] | several | - | - | -
r_1585_5_fwd_complex_formation | KLMA_80389_folding [cell envelope] → r 1585 5 fwd complex [cytoplasm] | several | - | - | -
r_1585_5_rvs_complex_formation | KLMA_80389_folding [cell envelope] → r 1585 5 rvs complex [cytoplasm] | several | - | - | -
r_1585_6_fwd_complex_formation | KLMA_70003_folding [cell envelope] → r 1585 6 fwd complex [cytoplasm] | several | - | - | -
r_1585_6_rvs_complex_formation | KLMA_70003_folding [cell envelope] → r 1585 6 rvs complex [cytoplasm] | several | - | - | -
r_1585_7_fwd_complex_formation | KLMA_80273_folding [cell envelope] → r 1585 7 fwd complex [cytoplasm] | several | - | - | -
r_1585_7_rvs_complex_formation | KLMA_80273_folding [cell envelope] → r 1585 7 rvs complex [cytoplasm] | several | - | - | -
r_1585_8_fwd_complex_formation | KLMA_50360_folding [cell envelope] → r 1585 8 fwd complex [cytoplasm] | several | - | - | -
r_1585_8_rvs_complex_formation | KLMA_50360_folding [cell envelope] → r 1585 8 rvs complex [cytoplasm] | several | - | - | -
r_1585_9_fwd_complex_formation | KLMA_50361_folding [cell envelope] → r 1585 9 fwd complex [cytoplasm] | several | - | - | -
r_1585_9_rvs_complex_formation | KLMA_50361_folding [cell envelope] → r 1585 9 rvs complex [cytoplasm] | several | - | - | -
r_1586_10_fwd_complex_formation | KLMA_50362_folding [cell envelope] → r 1586 10 fwd complex [cytoplasm] | several | - | - | -
r_1586_10_rvs_complex_formation | KLMA_50362_folding [cell envelope] → r 1586 10 rvs complex [cytoplasm] | several | - | - | -
r_1586_12_fwd_complex_formation | KLMA_20580_folding [cell envelope] → r 1586 12 fwd complex [cytoplasm] | several | - | - | -
r_1586_12_rvs_complex_formation | KLMA_20580_folding [cell envelope] → r 1586 12 rvs complex [cytoplasm] | several | - | - | -
r_1586_18_fwd_complex_formation | KLMA_20638_folding [cell envelope] → r 1586 18 fwd complex [cytoplasm] | several | - | - | -
r_1586_18_rvs_complex_formation | KLMA_20638_folding [cell envelope] → r 1586 18 rvs complex [cytoplasm] | several | - | - | -
r_1586_19_fwd_complex_formation | KLMA_50363_folding [cell envelope] → r 1586 19 fwd complex [cytoplasm] | several | - | - | -
r_1586_19_rvs_complex_formation | KLMA_50363_folding [cell envelope] → r 1586 19 rvs complex [cytoplasm] | several | - | - | -
r_1586_1_fwd_complex_formation | KLMA_10545_folding [cell envelope] → r 1586 1 fwd complex [cytoplasm] | several | - | - | -
r_1586_1_rvs_complex_formation | KLMA_10545_folding [cell envelope] → r 1586 1 rvs complex [cytoplasm] | several | - | - | -
r_1586_20_fwd_complex_formation | KLMA_50364_folding [cell envelope] → r 1586 20 fwd complex [cytoplasm] | several | - | - | -
r_1586_20_rvs_complex_formation | KLMA_50364_folding [cell envelope] → r 1586 20 rvs complex [cytoplasm] | several | - | - | -
r_1586_21_fwd_complex_formation | KLMA_60507_folding [cell envelope] → r 1586 21 fwd complex [cytoplasm] | several | - | - | -
r_1586_21_rvs_complex_formation | KLMA_60507_folding [cell envelope] → r 1586 21 rvs complex [cytoplasm] | several | - | - | -
r_1586_22_fwd_complex_formation | KLMA_30607_folding [cell envelope] → r 1586 22 fwd complex [cytoplasm] | several | - | - | -
r_1586_22_rvs_complex_formation | KLMA_30607_folding [cell envelope] → r 1586 22 rvs complex [cytoplasm] | several | - | - | -
r_1586_23_fwd_complex_formation | KLMA_60180_folding [cell envelope] → r 1586 23 fwd complex [cytoplasm] | several | - | - | -
r_1586_23_rvs_complex_formation | KLMA_60180_folding [cell envelope] → r 1586 23 rvs complex [cytoplasm] | several | - | - | -
r_1586_24_fwd_complex_formation | KLMA_70145_folding [cell envelope] → r 1586 24 fwd complex [cytoplasm] | several | - | - | -
r_1586_24_rvs_complex_formation | KLMA_70145_folding [cell envelope] → r 1586 24 rvs complex [cytoplasm] | several | - | - | -
r_1586_25_fwd_complex_formation | KLMA_80101_folding [cell envelope] → r 1586 25 fwd complex [cytoplasm] | several | - | - | -
r_1586_25_rvs_complex_formation | KLMA_80101_folding [cell envelope] → r 1586 25 rvs complex [cytoplasm] | several | - | - | -
r_1586_2_fwd_complex_formation | KLMA_10546_folding [cell envelope] → r 1586 2 fwd complex [cytoplasm] | several | - | - | -
r_1586_2_rvs_complex_formation | KLMA_10546_folding [cell envelope] → r 1586 2 rvs complex [cytoplasm] | several | - | - | -
r_1586_3_fwd_complex_formation | KLMA_10547_folding [cell envelope] → r 1586 3 fwd complex [cytoplasm] | several | - | - | -
r_1586_3_rvs_complex_formation | KLMA_10547_folding [cell envelope] → r 1586 3 rvs complex [cytoplasm] | several | - | - | -
r_1586_4_fwd_complex_formation | KLMA_50032_folding [cell envelope] → r 1586 4 fwd complex [cytoplasm] | several | - | - | -
r_1586_4_rvs_complex_formation | KLMA_50032_folding [cell envelope] → r 1586 4 rvs complex [cytoplasm] | several | - | - | -
r_1586_5_fwd_complex_formation | KLMA_80389_folding [cell envelope] → r 1586 5 fwd complex [cytoplasm] | several | - | - | -
r_1586_5_rvs_complex_formation | KLMA_80389_folding [cell envelope] → r 1586 5 rvs complex [cytoplasm] | several | - | - | -
r_1586_6_fwd_complex_formation | KLMA_70003_folding [cell envelope] → r 1586 6 fwd complex [cytoplasm] | several | - | - | -
r_1586_6_rvs_complex_formation | KLMA_70003_folding [cell envelope] → r 1586 6 rvs complex [cytoplasm] | several | - | - | -
r_1586_7_fwd_complex_formation | KLMA_80273_folding [cell envelope] → r 1586 7 fwd complex [cytoplasm] | several | - | - | -
r_1586_7_rvs_complex_formation | KLMA_80273_folding [cell envelope] → r 1586 7 rvs complex [cytoplasm] | several | - | - | -
r_1586_8_fwd_complex_formation | KLMA_50360_folding [cell envelope] → r 1586 8 fwd complex [cytoplasm] | several | - | - | -
r_1586_8_rvs_complex_formation | KLMA_50360_folding [cell envelope] → r 1586 8 rvs complex [cytoplasm] | several | - | - | -
r_1586_9_fwd_complex_formation | KLMA_50361_folding [cell envelope] → r 1586 9 fwd complex [cytoplasm] | several | - | - | -
r_1586_9_rvs_complex_formation | KLMA_50361_folding [cell envelope] → r 1586 9 rvs complex [cytoplasm] | several | - | - | -
r_1588_10_fwd_complex_formation | KLMA_50362_folding [cell envelope] → r 1588 10 fwd complex [cytoplasm] | several | - | - | -
r_1588_10_rvs_complex_formation | KLMA_50362_folding [cell envelope] → r 1588 10 rvs complex [cytoplasm] | several | - | - | -
r_1588_12_fwd_complex_formation | KLMA_20580_folding [cell envelope] → r 1588 12 fwd complex [cytoplasm] | several | - | - | -
r_1588_12_rvs_complex_formation | KLMA_20580_folding [cell envelope] → r 1588 12 rvs complex [cytoplasm] | several | - | - | -
r_1588_18_fwd_complex_formation | KLMA_20638_folding [cell envelope] → r 1588 18 fwd complex [cytoplasm] | several | - | - | -
r_1588_18_rvs_complex_formation | KLMA_20638_folding [cell envelope] → r 1588 18 rvs complex [cytoplasm] | several | - | - | -
r_1588_19_fwd_complex_formation | KLMA_50363_folding [cell envelope] → r 1588 19 fwd complex [cytoplasm] | several | - | - | -
r_1588_19_rvs_complex_formation | KLMA_50363_folding [cell envelope] → r 1588 19 rvs complex [cytoplasm] | several | - | - | -
r_1588_1_fwd_complex_formation | KLMA_10545_folding [cell envelope] → r 1588 1 fwd complex [cytoplasm] | several | - | - | -
r_1588_1_rvs_complex_formation | KLMA_10545_folding [cell envelope] → r 1588 1 rvs complex [cytoplasm] | several | - | - | -
r_1588_20_fwd_complex_formation | KLMA_50364_folding [cell envelope] → r 1588 20 fwd complex [cytoplasm] | several | - | - | -
r_1588_20_rvs_complex_formation | KLMA_50364_folding [cell envelope] → r 1588 20 rvs complex [cytoplasm] | several | - | - | -
r_1588_21_fwd_complex_formation | KLMA_60507_folding [cell envelope] → r 1588 21 fwd complex [cytoplasm] | several | - | - | -
r_1588_21_rvs_complex_formation | KLMA_60507_folding [cell envelope] → r 1588 21 rvs complex [cytoplasm] | several | - | - | -
r_1588_22_fwd_complex_formation | KLMA_30607_folding [cell envelope] → r 1588 22 fwd complex [cytoplasm] | several | - | - | -
r_1588_22_rvs_complex_formation | KLMA_30607_folding [cell envelope] → r 1588 22 rvs complex [cytoplasm] | several | - | - | -
r_1588_23_fwd_complex_formation | KLMA_60180_folding [cell envelope] → r 1588 23 fwd complex [cytoplasm] | several | - | - | -
r_1588_23_rvs_complex_formation | KLMA_60180_folding [cell envelope] → r 1588 23 rvs complex [cytoplasm] | several | - | - | -
r_1588_24_fwd_complex_formation | KLMA_40096_folding [cell envelope] → r 1588 24 fwd complex [cytoplasm] | several | - | - | -
r_1588_24_rvs_complex_formation | KLMA_40096_folding [cell envelope] → r 1588 24 rvs complex [cytoplasm] | several | - | - | -
r_1588_25_fwd_complex_formation | KLMA_20544_folding [cell envelope] → r 1588 25 fwd complex [cytoplasm] | several | - | - | -
r_1588_25_rvs_complex_formation | KLMA_20544_folding [cell envelope] → r 1588 25 rvs complex [cytoplasm] | several | - | - | -
r_1588_26_fwd_complex_formation | KLMA_70145_folding [cell envelope] → r 1588 26 fwd complex [cytoplasm] | several | - | - | -
r_1588_26_rvs_complex_formation | KLMA_70145_folding [cell envelope] → r 1588 26 rvs complex [cytoplasm] | several | - | - | -
r_1588_27_fwd_complex_formation | KLMA_80101_folding [cell envelope] → r 1588 27 fwd complex [cytoplasm] | several | - | - | -
r_1588_27_rvs_complex_formation | KLMA_80101_folding [cell envelope] → r 1588 27 rvs complex [cytoplasm] | several | - | - | -
r_1588_2_fwd_complex_formation | KLMA_10546_folding [cell envelope] → r 1588 2 fwd complex [cytoplasm] | several | - | - | -
r_1588_2_rvs_complex_formation | KLMA_10546_folding [cell envelope] → r 1588 2 rvs complex [cytoplasm] | several | - | - | -
r_1588_3_fwd_complex_formation | KLMA_10547_folding [cell envelope] → r 1588 3 fwd complex [cytoplasm] | several | - | - | -
r_1588_3_rvs_complex_formation | KLMA_10547_folding [cell envelope] → r 1588 3 rvs complex [cytoplasm] | several | - | - | -
r_1588_4_fwd_complex_formation | KLMA_50032_folding [cell envelope] → r 1588 4 fwd complex [cytoplasm] | several | - | - | -
r_1588_4_rvs_complex_formation | KLMA_50032_folding [cell envelope] → r 1588 4 rvs complex [cytoplasm] | several | - | - | -
r_1588_5_fwd_complex_formation | KLMA_80389_folding [cell envelope] → r 1588 5 fwd complex [cytoplasm] | several | - | - | -
r_1588_5_rvs_complex_formation | KLMA_80389_folding [cell envelope] → r 1588 5 rvs complex [cytoplasm] | several | - | - | -
r_1588_6_fwd_complex_formation | KLMA_70003_folding [cell envelope] → r 1588 6 fwd complex [cytoplasm] | several | - | - | -
r_1588_6_rvs_complex_formation | KLMA_70003_folding [cell envelope] → r 1588 6 rvs complex [cytoplasm] | several | - | - | -
r_1588_7_fwd_complex_formation | KLMA_80273_folding [cell envelope] → r 1588 7 fwd complex [cytoplasm] | several | - | - | -
r_1588_7_rvs_complex_formation | KLMA_80273_folding [cell envelope] → r 1588 7 rvs complex [cytoplasm] | several | - | - | -
r_1588_8_fwd_complex_formation | KLMA_50360_folding [cell envelope] → r 1588 8 fwd complex [cytoplasm] | several | - | - | -
r_1588_8_rvs_complex_formation | KLMA_50360_folding [cell envelope] → r 1588 8 rvs complex [cytoplasm] | several | - | - | -
r_1588_9_fwd_complex_formation | KLMA_50361_folding [cell envelope] → r 1588 9 fwd complex [cytoplasm] | several | - | - | -